Tryptophan metabolism in Streptococcus salivarius JIM8777
Subsystem of Streptococcus salivarius JIM8777 (Bhagyasri20/ScRNA_seq), a genome-scale metabolic model of Streptococcus salivarius JIM8777. It holds 4 reactions and 2 genes.
The model file names no subsystems; reactions are grouped by the subsystem or pathway that their identifiers have in BiGG, VMH, KEGG or MetaCyc, so a group may be only a fragment of its pathway.

- 5-hydroxy-L-tryptophan + H+ -> CO2 + Serotonin in the cytosol. 5-Hydroxy-L-Tryptophan Decarboxy-Lyase (EC 4.1.1.28), encoded by g.26457.CDS.395.
- 5-hydroxykynurenine + H+ -> 5-Hydroxykynurenamine + CO2 in the cytosol. 5-Hydroxykynurenamine Decarboxy-Lyase (EC 4.1.1.28), encoded by g.26457.CDS.395.
- H+ + L-tryptophan -> CO2 + Tryptamine in the cytosol. L-Tryptophan Decarboxy-Lyase (EC 4.1.1.28), encoded by g.26457.CDS.395.
- 2-Oxoglutarate + L-tryptophan <-> L-glutamate + Indolepyruvate in the cytosol. Tryptophan transaminase (EC 2.6.1.27), encoded by 347253.5.peg.751.